Pathway: Arginine biosynthesis - Saccharolobus islandicus L.S.2.15
KEGG pathway sis00220
Organism: Saccharolobus islandicus L.S.2.15 (Prokaryotes > Archaea > Thermoproteota > Saccharolobus)
Projected from a reference pathway through KEGG orthologs, so not all of it need apply to this organism.
Class: Metabolism > Amino acid metabolism

Ornithine biosynthesis, mediated by LysW, glutamate => ornithine (module M00763, complete in this genome)
(1) L-Glutamate => LysW-L-glutamate. L-Glutamate + alpha-Aminoadipate carrier protein LysW + ATP <=> LysW-L-glutamate + ADP + Orthophosphate (R10929, EC 6.3.2.60). Catalysed by glutamate---[amino group carrier protein] ligase: LS215_1600.
(2) LysW-L-glutamate => LysW-L-glutamyl 5-phosphate. LysW-L-glutamate + ATP <=> LysW-L-glutamyl 5-phosphate + ADP (R10930, EC 2.7.2.19). Catalysed by [amino group carrier protein]-L-2-aminoadipate/L-glutamate 6-kinase: LS215_2148.
(3) LysW-L-glutamyl 5-phosphate => LysW-L-glutamate 5-semialdehyde. LysW-L-glutamyl 5-phosphate + NADPH + H+ <=> LysW-L-glutamate 5-semialdehyde + NADP+ + Orthophosphate (R10931, EC 1.2.1.106). Catalysed by [amino group carrier protein]-6-phospho-L-2-aminoadipate/5-phospho-L-glutamate reductase: LS215_2149.
(4) LysW-L-glutamate 5-semialdehyde => LysW-L-ornithine. LysW-L-glutamate 5-semialdehyde + L-Glutamate <=> LysW-L-ornithine + 2-Oxoglutarate (R10932, EC 2.6.1.-). Catalysed by [amino-group carrier protein]-gamma-(L-lysyl/L-ornithyl)-L-glutamate aminotransferase: LS215_2144.
(5) LysW-L-ornithine => L-Ornithine. LysW-L-ornithine + H2O <=> L-Ornithine + alpha-Aminoadipate carrier protein LysW (R10933, EC 3.5.1.132). Catalysed by [amino group carrier protein]-lysine/ornithine hydrolase: LS215_2143.

Arginine biosynthesis, ornithine => arginine (module M00844, complete in this genome)
(1) Carbamoyl phosphate + L-Ornithine => L-Citrulline. Carbamoyl phosphate + L-Ornithine <=> Orthophosphate + L-Citrulline (R01398, EC 2.1.3.3). Catalysed by ornithine carbamoyltransferase: LS215_1432.
(2) L-Citrulline + L-Aspartate => N-(L-Arginino)succinate. ATP + L-Citrulline + L-Aspartate <=> AMP + Diphosphate + N-(L-Arginino)succinate (R01954, EC 6.3.4.5). Catalysed by argininosuccinate synthase: LS215_1604.
(3) N-(L-Arginino)succinate => L-Arginine + Fumarate. N-(L-Arginino)succinate <=> Fumarate + L-Arginine (R01086, EC 4.3.2.1). Catalysed by argininosuccinate lyase: LS215_1603.

Ornithine-ammonia cycle (module M00978, partly present)
(1) Ammonia => L-Glutamine. ATP + L-Glutamate + Ammonia <=> ADP + Orthophosphate + L-Glutamine (R00253, EC 6.3.1.2). Catalysed by glutamine synthetase: LS215_0263, LS215_1877, LS215_2914.
(2) L-Glutamine => Carbamoyl phosphate. 2 ATP + L-Glutamine + HCO3- + H2O <=> 2 ADP + Orthophosphate + L-Glutamate + Carbamoyl phosphate (R00575, EC 6.3.5.5). Catalysed by carbamoyl-phosphate synthase large subunit: LS215_1601; carbamoyl-phosphate synthase small subunit: LS215_1602.
(3) Carbamoyl phosphate => L-Citrulline. Reaction R01398 (LS215_1432), as in step 1 of module M00844.
(4) L-Citrulline => N-(L-Arginino)succinate. Reaction R01954 (LS215_1604), as in step 2 of module M00844.
(5) N-(L-Arginino)succinate => L-Arginine. Reaction R01086 (LS215_1603), as in step 3 of module M00844.
(6) L-Arginine => CO2 + Ammonia. Reaction R13308. No gene is listed for this step.

Further reactions
L-Glutamate <=> Ammonia. L-Glutamate + NAD+ + H2O <=> 2-Oxoglutarate + Ammonia + NADH + H+ (R00243, EC 1.4.1.3). Catalysed by glutamate dehydrogenase (NAD(P)+): LS215_0926.
L-Glutamate <=> Ammonia. L-Glutamate + NADP+ + H2O <=> 2-Oxoglutarate + Ammonia + NADPH + H+ (R00248, EC 1.4.1.3). Catalysed by glutamate dehydrogenase (NAD(P)+): LS215_0926.
L-Arginine <=> L-Citrulline. L-Arginine + H2O <=> L-Citrulline + Ammonia (R00552, EC 3.5.3.6). Catalysed by arginine deiminase: LS215_1182.
L-Glutamine => Ammonia. L-Glutamine + H2O <=> L-Glutamate + Ammonia (R00256, EC 3.5.1.2, 6.3.5.5). Catalysed by carbamoyl-phosphate synthase large subunit: LS215_1601; carbamoyl-phosphate synthase small subunit: LS215_1602; phosphoribosylformylglycinamidine synthase subunit PurQ / glutaminase: LS215_1612.
2-Oxoglutarate => L-Glutamate. L-Aspartate + 2-Oxoglutarate <=> Oxaloacetate + L-Glutamate (R00355, EC 2.6.1.1). Catalysed by aspartate aminotransferase: LS215_1412.

Other genes on the map
LS215_2146: conserved hypothetical protein [K05826]

Modules complete in this genome
Ornithine biosynthesis, mediated by LysW, glutamate => ornithine (M00763)
Arginine biosynthesis, ornithine => arginine (M00844)
